One subsystem of Model Exported from COBRA Toolbox (emilpaulitz/PCM), a genome-scale metabolic model of an organism or community that the file does not name: 3 reactions and 2 genes.

1. superoxide:superoxide oxidoreductase, EC 1.15.1.1
   2 H+, proton + 2 Superoxide ⇌ O2, oxygen + Hydrogen peroxide  (chloroplast)
   Genes: ATTsu_0_2G27590

2. glutathione:hydrogen-peroxide oxidoreductase, EC 1.11.1.9
   Hydrogen peroxide + 2 Glutathione → 2 H2O, water + Glutathione disulfide  (chloroplast)
   Genes: At4g31870
   Note: Imported from aragem model, gpr from Uniprot

3. hydrogen-peroxide:hydrogen-peroxide oxidoreductase, EC 1.11.1.21, 1.11.1.6
   2 Hydrogen peroxide → 2 H2O, water + O2, oxygen  (chloroplast)
   Note: Imported from aragem model, gpr from Uniprot

Genes: ATTsu_0_2G27590, At4g31870

Subsystem: MetaCyc:reactive oxygen species degradation